Organism: Saccharomyces cerevisiae S288C
Source: YMDB

Proteins:
Probable 1-acyl-sn-glycerol-3-phosphate acyltransferase (SLC1, YDL052C, P33333); Glycerol-3-phosphate O-acyltransferase 1 (GPT1, YBL011W, P32784); Glycerol-3-phosphate O-acyltransferase 2 (GPT2, YKR067W, P36148); Lysophospholipid acyltransferase (ALE1, YOR175C, Q08548); CDP-diacylglycerol--glycerol-3-phosphate 3-phosphatidyltransferase (PGS1, YCL004W, P25578); Phosphatidate cytidylyltransferase (CDS1, YBR029C, P38221); Cardiolipin synthase (CRD1, YDL142C, Q07560); Lipase 5 (TGL5, YOR081C, Q12043); Lipase 4 (TGL4, YKR089C, P36165); Phosphatidylglycerophosphatase GEP4, mitochondrial (GEP4, YHR100C, P38812); Taz1p (N1NWI7); Cld1p (N1P9W4); Mitochondrial distribution and morphology protein 35 (MDM35, YKL053C-A, O60200); Mitochondrial distribution and morphology protein 10 (MDM10, YAL010C, P18409); Maintenance of mitochondrial morphology protein 1 (MMM1, YLL006W, P41800); Mitochondrial distribution and morphology protein 34 (MDM34, YGL219C, P53083); Phosphatidate cytidylyltransferase, mitochondrial (TAM41, YGR046W, P53230); Protein UPS1, mitochondrial (UPS1, YLR193C, Q05776); Lysophosphatidic acid:oleoyl-CoA acyltransferase 1 (LOA1, YPR139C, Q06508); Mitochondrial distribution and morphology protein 12 (MDM12, YOL009C, Q92328)

Metabolites:
Coenzyme A; Glycerol 3-phosphate; Pyrophosphate; LPA(16:0/0:0); Cytidine triphosphate; Palmityl-CoA; Dihydroxyacetone phosphate; Cytidine monophosphate; NADPH; NADP; hexadec-2-enoyl-CoA; palmitoyl-CoA; hydron; water; phosphate; PA(16:0/16:1(9Z)); CL(14:1(9Z)/14:1(9Z)/16:0/20:1(11Z)); 1-MLCL(0:0/14:1(9Z)/14:1(9Z)/16:0); 2-MLCL(14:1(9Z)/14:1(9Z)/16:0/0:0); CDP-DG(14:1(9Z)/14:1(9Z)); CDP-DG(16:0/20:1(11Z)); PA(14:1(9Z)/14:1(9Z)); PGP(16:0/16:0); PG(16:0/16:0); Glycerone phosphate

Reactions of these enzymes among the pathway's metabolites:
1. PA(14:1(9Z)/14:1(9Z)) + Hydrogen Ion + Cytidine triphosphate => Pyrophosphate + CDP-DG(14:1(9Z)/14:1(9Z)); enzyme: Phosphatidate cytidylyltransferase (CDS1), Phosphatidate cytidylyltransferase, mitochondrial (TAM41)
2. CDP-DG(14:1(9Z)/14:1(9Z)) + Glycerol 3-phosphate => PGP(16:0/16:0) + Hydrogen Ion + Cytidine monophosphate; enzyme: CDP-diacylglycerol--glycerol-3-phosphate 3-phosphatidyltransferase (PGS1)
3. PGP(16:0/16:0) + water => phosphate + PG(16:0/16:0); enzyme: Phosphatidylglycerophosphatase GEP4, mitochondrial (GEP4)
4. PG(16:0/16:0) + CDP-DG(16:0/20:1(11Z)) => Cytidine monophosphate + Hydrogen Ion + CL(14:1(9Z)/14:1(9Z)/16:0/20:1(11Z)); enzyme: Cardiolipin synthase (CRD1)
5. CL(14:1(9Z)/14:1(9Z)/16:0/20:1(11Z)) => 1-MLCL(0:0/14:1(9Z)/14:1(9Z)/16:0); enzyme: Cld1p (N1P9W4)
6. 2-MLCL(14:1(9Z)/14:1(9Z)/16:0/0:0) => CL(14:1(9Z)/14:1(9Z)/16:0/20:1(11Z)); enzyme: Taz1p (N1NWI7)

Pathway: Cardiolipin Biosynthesis CL(14:1(9Z)/14:1(9Z)/16:0/20:1(11Z)) (PW010595)